menaquinol-6 biosynthesis in an organism or community that the file does not name
Subsystem of gapseq_com (YunliEricHsieh/IMIC), a genome-scale metabolic model of an organism or community that the file does not name. It holds 3 reactions and 3 genes.
The model file names no subsystems; reactions are grouped by the subsystem or pathway that their identifiers have in BiGG, VMH, KEGG or MetaCyc, so a group may be only a fragment of its pathway.

reaction | equation | compartment | EC | gene rule | PMID
R06859 | S-Adenosyl-L-methionine-c0 + Demethylphylloquinone-c0 -> H+-c0 + S-Adenosyl-homocysteine-c0 + Vitamin K1-c0 | c 8 | - | HLX50_10805 | -
ADOMET-DMK-METHYLTRANSFER-RXN.c | S-Adenosyl-L-methionine-c0 + 2-Demethylmenaquinol 8-c0 -> H+-c0 + S-Adenosyl-homocysteine-c0 + Menaquinol 8-c0 | c 8 | - | HLX50_04290 | -
RXN-9220.c | S-Adenosyl-L-methionine-c0 + DMKH2-6-c0 -> H+-c0 + S-Adenosyl-homocysteine-c0 + Menaquinol6-c0 | c 8 | - | HLX50_09380 | -

Genes: HLX50_10805, HLX50_04290, HLX50_09380